Ligilactobacillus_salivarius_MAG_02__testmultiplegenomes.RAST.fbamodel (TheMEMOLab/SalmonMicrobialGenomeAtlas_SMGA): Pyrimidine metabolism
Organism: Ligilactobacillus salivarius
48 reactions and 31 genes.
The model file names no subsystems; reactions are grouped by the subsystem or pathway that their identifiers have in BiGG, VMH, KEGG or MetaCyc, so a group may be only a fragment of its pathway.

1. ATP:CMP phosphotransferase (rxn00364_c0), EC 2.7.4.14, 2.7.4.25
   ATP + CMP + H+ <=> ADP + CDP  (cytosol_0)
   Genes: Ligilactobacillus_salivarius_MAG_02__testmultiplegenomes.RAST.CDS.190

2. 2'-Deoxycytidine diphosphate:oxidized-thioredoxin 2'-oxidoreductase (rxn06076_c0), EC 1.17.4.1
   CDP + trdrd => H2O + dCDP + trdox  (cytosol_0)
   Genes: (Ligilactobacillus_salivarius_MAG_02__testmultiplegenomes.RAST.CDS.77 or Ligilactobacillus_salivarius_MAG_02__testmultiplegenomes.RAST.CDS.1317) and (Ligilactobacillus_salivarius_MAG_02__testmultiplegenomes.RAST.CDS.78 or Ligilactobacillus_salivarius_MAG_02__testmultiplegenomes.RAST.CDS.1315) and (Ligilactobacillus_salivarius_MAG_02__testmultiplegenomes.RAST.CDS.76 or Ligilactobacillus_salivarius_MAG_02__testmultiplegenomes.RAST.CDS.1316)

3. ATP dCMP phosphotransferase (rxn01219_c0), EC 2.7.4.14, 2.7.4.25
   ATP + H+ + dCMP <=> ADP + dCDP  (cytosol_0)
   Genes: Ligilactobacillus_salivarius_MAG_02__testmultiplegenomes.RAST.CDS.190

4. dCTP:cytidine 5'-phosphotransferase (rxn01705_c0), EC 2.7.1.48
   dCTP + Cytidine <=> CMP + H+ + dCDP  (cytosol_0)
   Genes: Ligilactobacillus_salivarius_MAG_02__testmultiplegenomes.RAST.CDS.724

5. dCTP:uridine 5'-phosphotransferase (rxn01674_c0), EC 2.7.1.48
   Uridine + dCTP <=> H+ + UMP + dCDP  (cytosol_0)
   Genes: Ligilactobacillus_salivarius_MAG_02__testmultiplegenomes.RAST.CDS.724

6. dATP:uridine 5'-phosphotransferase (rxn01129_c0), EC 2.7.1.48
   dATP + Uridine <=> H+ + UMP + dADP  (cytosol_0)
   Genes: Ligilactobacillus_salivarius_MAG_02__testmultiplegenomes.RAST.CDS.724

7. Uridine 5'-monophosphate phosphohydrolase (rxn00708_c0), EC 3.1.3.5
   H2O + UMP => Phosphate + Uridine  (cytosol_0)
   Genes: Ligilactobacillus_salivarius_MAG_02__testmultiplegenomes.RAST.CDS.1233

8. dTTP:uridine 5'-phosphotransferase (rxn01516_c0), EC 2.7.1.48
   Uridine + TTP => H+ + UMP + dTDP  (cytosol_0)
   Genes: Ligilactobacillus_salivarius_MAG_02__testmultiplegenomes.RAST.CDS.724

9. dGTP:uridine 5'-phosphotransferase (rxn01370_c0), EC 2.7.1.48
   dGTP + Uridine <=> H+ + UMP + dGDP  (cytosol_0)
   Genes: Ligilactobacillus_salivarius_MAG_02__testmultiplegenomes.RAST.CDS.724

10. ATP UMP phosphotransferase (rxn00119_c0), EC 2.7.4.14, 2.7.4.22, 2.7.4.4
   ATP + H+ + UMP <=> ADP + UDP  (cytosol_0)
   Genes: Ligilactobacillus_salivarius_MAG_02__testmultiplegenomes.RAST.CDS.1808

11. dUTP:uridine 5'-phosphotransferase (rxn01679_c0), EC 2.7.1.48
   Uridine + dUTP <=> H+ + UMP + dUDP  (cytosol_0)
   Genes: Ligilactobacillus_salivarius_MAG_02__testmultiplegenomes.RAST.CDS.724

12. ITP:uridine 5'-phosphotransferase (rxn00715_c0), EC 2.7.1.48
   ITP + Uridine <=> H+ + IDP + UMP  (cytosol_0)
   Genes: Ligilactobacillus_salivarius_MAG_02__testmultiplegenomes.RAST.CDS.724

13. ITP:cytidine 5'-phosphotransferase (rxn00707_c0), EC 2.7.1.48
   ITP + Cytidine <=> CMP + H+ + IDP  (cytosol_0)
   Genes: Ligilactobacillus_salivarius_MAG_02__testmultiplegenomes.RAST.CDS.724

14. dUTP:cytidine 5'-phosphotransferase (rxn01706_c0), EC 2.7.1.48
   dUTP + Cytidine <=> CMP + H+ + dUDP  (cytosol_0)
   Genes: Ligilactobacillus_salivarius_MAG_02__testmultiplegenomes.RAST.CDS.724

15. ATP dUMP phosphotransferase (rxn01517_c0), EC 2.7.4.4, 2.7.4.9
   ATP + H+ + dUMP <=> ADP + dUDP  (cytosol_0)
   Genes: Ligilactobacillus_salivarius_MAG_02__testmultiplegenomes.RAST.CDS.1325

16. dGTP:cytidine 5'-phosphotransferase (rxn01510_c0), EC 2.7.1.48
   dGTP + Cytidine <=> CMP + H+ + dGDP  (cytosol_0)
   Genes: Ligilactobacillus_salivarius_MAG_02__testmultiplegenomes.RAST.CDS.724

17. ATP:dTMP phosphotransferase (rxn01513_c0), EC 2.7.4.12, 2.7.4.13, 2.7.4.9
   ATP + H+ + dTMP <=> ADP + dTDP  (cytosol_0)
   Genes: Ligilactobacillus_salivarius_MAG_02__testmultiplegenomes.RAST.CDS.1325

18. ATP dTDP phosphotransferase (rxn01512_c0), EC 2.7.4.6
   ATP + dTDP => TTP + ADP  (cytosol_0)
   Genes: unknown gene

19. dTTP:cytidine 5'-phosphotransferase (rxn01515_c0), EC 2.7.1.48
   TTP + Cytidine => CMP + H+ + dTDP  (cytosol_0)
   Genes: Ligilactobacillus_salivarius_MAG_02__testmultiplegenomes.RAST.CDS.724

20. UTP:uridine 5'-phosphotransferase (rxn00712_c0), EC 2.7.1.48
   UTP + Uridine => UDP + H+ + UMP  (cytosol_0)
   Genes: Ligilactobacillus_salivarius_MAG_02__testmultiplegenomes.RAST.CDS.724

21. Uridine phosphate alpha D ribosyltransferase (rxn01366_c0), EC 2.4.2.2, 2.4.2.3
   Phosphate + Uridine <=> Uracil + Ribose 1-phosphate  (cytosol_0)
   Genes: Ligilactobacillus_salivarius_MAG_02__testmultiplegenomes.RAST.CDS.1269

22. UMP diphosphate phospho alpha D ribosyltransferase (rxn00711_c0), EC 2.4.2.9
   Uracil + PRPP => PPi + H+ + UMP  (cytosol_0)
   Genes: (Ligilactobacillus_salivarius_MAG_02__testmultiplegenomes.RAST.CDS.19 or Ligilactobacillus_salivarius_MAG_02__testmultiplegenomes.RAST.CDS.1507) and Ligilactobacillus_salivarius_MAG_02__testmultiplegenomes.RAST.CDS.1838

23. GTP:uridine 5'-phosphotransferase (rxn00713_c0), EC 2.7.1.48
   GTP + Uridine => GDP + H+ + UMP  (cytosol_0)
   Genes: Ligilactobacillus_salivarius_MAG_02__testmultiplegenomes.RAST.CDS.724

24. ATP:uridine 5'-phosphotransferase (rxn00709_c0), EC 2.7.1.48
   ATP + Uridine => ADP + H+ + UMP  (cytosol_0)
   Genes: Ligilactobacillus_salivarius_MAG_02__testmultiplegenomes.RAST.CDS.724

25. dATP:cytidine 5'-phosphotransferase (rxn01128_c0), EC 2.7.1.48
   dATP + Cytidine <=> CMP + H+ + dADP  (cytosol_0)
   Genes: Ligilactobacillus_salivarius_MAG_02__testmultiplegenomes.RAST.CDS.724

26. NADPH oxidized thioredoxin oxidoreductase (rxn05289_c0), EC 1.6.4.5, 1.8.1.9
   NADPH + H+ + trdox <=> NADP + trdrd  (cytosol_0)
   Genes: Ligilactobacillus_salivarius_MAG_02__testmultiplegenomes.RAST.CDS.478 or Ligilactobacillus_salivarius_MAG_02__testmultiplegenomes.RAST.CDS.2065

27. 2 Deoxyuridine 5 triphosphate oxydized thioredoxin 2 oxidoreductase (rxn05235_c0), EC 1.17.4.2
   CTP + trdrd => H2O + dCTP + trdox  (cytosol_0)
   Genes: Ligilactobacillus_salivarius_MAG_02__testmultiplegenomes.RAST.CDS.2034 or Ligilactobacillus_salivarius_MAG_02__testmultiplegenomes.RAST.CDS.1926

28. 2 Deoxyuridine 5 triphosphate oxydized thioredoxin 2 oxidoreductase (rxn05236_c0), EC 1.17.4.2
   UTP + trdrd => H2O + dUTP + trdox  (cytosol_0)
   Genes: Ligilactobacillus_salivarius_MAG_02__testmultiplegenomes.RAST.CDS.1926 or Ligilactobacillus_salivarius_MAG_02__testmultiplegenomes.RAST.CDS.2034

29. dUTP nucleotidohydrolase (rxn01519_c0), EC 3.6.1.19, 3.6.1.23
   H2O + dUTP => PPi + 2 H+ + dUMP  (cytosol_0)
   Genes: Ligilactobacillus_salivarius_MAG_02__testmultiplegenomes.RAST.CDS.1298

30. 2 Deoxyuridine 5 monophosphate phosphohydrolase (rxn01521_c0), EC 3.1.3.5
   H2O + dUMP => Phosphate + Deoxyuridine  (cytosol_0)
   Genes: Ligilactobacillus_salivarius_MAG_02__testmultiplegenomes.RAST.CDS.1233

31. ATP:deoxyuridine 5'-phosphotransferase (rxn01518_c0), EC 2.7.1.21
   ATP + Deoxyuridine => ADP + H+ + dUMP  (cytosol_0)
   Genes: Ligilactobacillus_salivarius_MAG_02__testmultiplegenomes.RAST.CDS.1834

32. 5,10-Methylenetetrahydrofolate:dUMP C-methyltransferase (rxn01520_c0), EC 2.1.1.45
   5-10-Methylenetetrahydrofolate + dUMP => dTMP + Dihydrofolate  (cytosol_0)
   Genes: Ligilactobacillus_salivarius_MAG_02__testmultiplegenomes.RAST.CDS.595

33. Thymidylate 5'-phosphohydrolase (rxn01145_c0), EC 3.1.3.35, 3.1.3.5
   H2O + dTMP => Phosphate + Thymidine  (cytosol_0)
   Genes: Ligilactobacillus_salivarius_MAG_02__testmultiplegenomes.RAST.CDS.1233

34. ATP:thymidine 5'-phosphotransferase (rxn01143_c0), EC 2.7.1.21
   ATP + Thymidine => ADP + H+ + dTMP  (cytosol_0)
   Genes: Ligilactobacillus_salivarius_MAG_02__testmultiplegenomes.RAST.CDS.1834

35. 2 Deoxyuridine 5 diphosphate oxidized thioredoxin 2 oxidoreductase (rxn06075_c0), EC 1.17.4.1
   UDP + trdrd => H2O + dUDP + trdox  (cytosol_0)
   Genes: (Ligilactobacillus_salivarius_MAG_02__testmultiplegenomes.RAST.CDS.1316 or Ligilactobacillus_salivarius_MAG_02__testmultiplegenomes.RAST.CDS.76) and (Ligilactobacillus_salivarius_MAG_02__testmultiplegenomes.RAST.CDS.78 or Ligilactobacillus_salivarius_MAG_02__testmultiplegenomes.RAST.CDS.1315) and (Ligilactobacillus_salivarius_MAG_02__testmultiplegenomes.RAST.CDS.1317 or Ligilactobacillus_salivarius_MAG_02__testmultiplegenomes.RAST.CDS.77)

36. ATP CDP phosphotransferase (rxn00409_c0), EC 2.7.4.6
   CDP + ATP => ADP + CTP  (cytosol_0)
   Genes: unknown gene

37. 2'-Deoxycytidine 5'-monophosphate phosphohydrolase (rxn01218_c0), EC 3.1.3.-, 3.1.3.5
   H2O + dCMP => Phosphate + Deoxycytidine  (cytosol_0)
   Genes: Ligilactobacillus_salivarius_MAG_02__testmultiplegenomes.RAST.CDS.1233 or Ligilactobacillus_salivarius_MAG_02__testmultiplegenomes.RAST.CDS.1990

38. dCMP aminohydrolase (rxn01217_c0), EC 3.5.4.12
   H2O + H+ + dCMP => NH3 + dUMP  (cytosol_0)
   Genes: Ligilactobacillus_salivarius_MAG_02__testmultiplegenomes.RAST.CDS.845

39. Orotidine 5 phosphate diphosphate phospho alpha D ribosyl transferase (rxn01362_c0), EC 2.4.2.10
   PRPP + Orotate => PPi + H+ + Orotidylic acid  (cytosol_0)
   Genes: Ligilactobacillus_salivarius_MAG_02__testmultiplegenomes.RAST.CDS.1502

40. orotidine 5 phosphate carboxy lyase UMP forming (rxn00710_c0), EC 4.1.1.23
   H+ + Orotidylic acid => CO2 + UMP  (cytosol_0)
   Genes: Ligilactobacillus_salivarius_MAG_02__testmultiplegenomes.RAST.CDS.1503

41. Cytidine-5'-monophosphate phosphohydrolase (rxn00363_c0), EC 3.1.3.5, 3.1.3.91
   H2O + CMP => Phosphate + Cytidine  (cytosol_0)
   Genes: Ligilactobacillus_salivarius_MAG_02__testmultiplegenomes.RAST.CDS.1233

42. GTP:cytidine 5'-phosphotransferase (rxn00369_c0), EC 2.7.1.-, 2.7.1.48
   GTP + Cytidine => GDP + CMP + H+  (cytosol_0)
   Genes: Ligilactobacillus_salivarius_MAG_02__testmultiplegenomes.RAST.CDS.724

43. ATP:cytidine 5'-phosphotransferase (rxn00365_c0), EC 2.7.1.-, 2.7.1.213, 2.7.1.48
   ATP + Cytidine => ADP + CMP + H+  (cytosol_0)
   Genes: Ligilactobacillus_salivarius_MAG_02__testmultiplegenomes.RAST.CDS.724

44. UTP:cytidine 5'-phosphotransferase (rxn00368_c0), EC 2.7.1.48
   UTP + Cytidine => UDP + CMP + H+  (cytosol_0)
   Genes: Ligilactobacillus_salivarius_MAG_02__testmultiplegenomes.RAST.CDS.724

45. hydrogen carbonate L glutamine amido ligase ADP forming carbamate phosphorylating (rxn00414_c0), EC 6.3.5.5
   H2O + 2 ATP + L-Glutamine + H2CO3 => 2 ADP + Phosphate + L-Glutamate + 2 H+ + Carbamoylphosphate  (cytosol_0)
   Genes: (Ligilactobacillus_salivarius_MAG_02__testmultiplegenomes.RAST.CDS.1505 or Ligilactobacillus_salivarius_MAG_02__testmultiplegenomes.RAST.CDS.571) and (Ligilactobacillus_salivarius_MAG_02__testmultiplegenomes.RAST.CDS.1504 or Ligilactobacillus_salivarius_MAG_02__testmultiplegenomes.RAST.CDS.570)

46. ATP UDP phosphotransferase (rxn00117_c0), EC 2.7.4.6
   UDP + ATP => ADP + UTP  (cytosol_0)
   Genes: unknown gene

47. UTP L glutamine amido ligase ADP forming (rxn00412_c0), EC 6.3.4.2
   H2O + ATP + L-Glutamine + UTP => ADP + Phosphate + L-Glutamate + CTP + 2 H+  (cytosol_0)
   Genes: Ligilactobacillus_salivarius_MAG_02__testmultiplegenomes.RAST.CDS.331

48. UTP:ammonia ligase(ADP-forming) (rxn00410_c0), EC 6.3.4.2
   ATP + NH3 + UTP => ADP + Phosphate + CTP + 2 H+  (cytosol_0)
   Genes: Ligilactobacillus_salivarius_MAG_02__testmultiplegenomes.RAST.CDS.331